Alanine, aspartate and glutamate metabolism - Rheinheimera sp. F8
KEGG pathway rhei00250
Organism: Rheinheimera sp. F8 (Prokaryotes > Bacteria > other Gammaproteobacteria > Rheinheimera)
Projected from a reference pathway through KEGG orthologs, so not all of it need apply to this organism.
Class: Metabolism > Amino acid metabolism

[Reactions]
- Succinate semialdehyde => Succinate. Succinate semialdehyde + NAD+ + H2O <=> Succinate + NADH + H+ (R00713, EC 1.2.1.16). Catalysed by succinate-semialdehyde dehydrogenase / glutarate-semialdehyde dehydrogenase: ATY27_10315, ATY27_19340.
- Succinate semialdehyde => Succinate. Succinate semialdehyde + NADP+ + H2O <=> Succinate + NADPH + H+ (R00714, EC 1.2.1.16, 1.2.1.79). Catalysed by succinate-semialdehyde dehydrogenase / glutarate-semialdehyde dehydrogenase: ATY27_10315, ATY27_19340.
- L-Glutamate <=> Ammonia + 2-Oxoglutarate. L-Glutamate + NAD+ + H2O <=> 2-Oxoglutarate + Ammonia + NADH + H+ (R00243, EC 1.4.1.2). Catalysed by glutamate dehydrogenase: ATY27_15190.
- L-Glutamate <=> Ammonia + 2-Oxoglutarate. L-Glutamate + NADP+ + H2O <=> 2-Oxoglutarate + Ammonia + NADPH + H+ (R00248, EC 1.4.1.13). Catalysed by glutamate synthase (NADPH) large chain: gltB (ATY27_11065), gltB (ATY27_18590); glutamate synthase (NADPH) small chain: ATY27_11060, ATY27_18595.
- L-Glutamine + 2-Oxoglutarate => L-Glutamate. 2 L-Glutamate + NADP+ <=> L-Glutamine + 2-Oxoglutarate + NADPH + H+ (R00114, EC 1.4.1.13). Catalysed by glutamate synthase (NADPH) large chain: gltB; glutamate synthase (NADPH) small chain: ATY27_11060, ATY27_18595.
- L-Glutamate => L-Glutamine. ATP + L-Glutamate + Ammonia <=> ADP + Orthophosphate + L-Glutamine (R00253, EC 6.3.1.2). Catalysed by glutamine synthetase: glnA (ATY27_07015), glnA (ATY27_17845).
- L-Glutamine => Ammonia + L-Glutamate. L-Glutamine + H2O <=> L-Glutamate + Ammonia (R00256, EC 6.3.5.5). Catalysed by carbamoyl-phosphate synthase large subunit: carB (ATY27_10500), carB (ATY27_19155); carbamoyl-phosphate synthase small subunit: ATY27_10495, ATY27_19160.
- L-Glutamine => Carbamoyl phosphate. 2 ATP + L-Glutamine + HCO3- + H2O <=> 2 ADP + Orthophosphate + L-Glutamate + Carbamoyl phosphate (R00575, EC 6.3.5.5). Catalysed by carbamoyl-phosphate synthase large subunit: carB; carbamoyl-phosphate synthase small subunit: ATY27_10495, ATY27_19160.
- L-Glutamine => D-Glucosamine 6-phosphate. L-Glutamine + D-Fructose 6-phosphate <=> L-Glutamate + D-Glucosamine 6-phosphate (R00768, EC 2.6.1.16). Catalysed by glutamine---fructose-6-phosphate transaminase (isomerizing): ATY27_06515, ATY27_07840, ATY27_18345.
- L-Glutamine => 5-Phosphoribosylamine. 5-Phosphoribosylamine + Diphosphate + L-Glutamate <=> L-Glutamine + 5-Phospho-alpha-D-ribose 1-diphosphate + H2O (R01072, EC 2.4.2.14). Catalysed by amidophosphoribosyltransferase: ATY27_00985.
- (S)-1-Pyrroline-5-carboxylate <=> L-Glutamate. (S)-1-Pyrroline-5-carboxylate + NAD+ + 2 H2O <=> L-Glutamate + NADH + H+ (R00707, EC 1.2.1.88). Catalysed by RHH-type transcriptional regulator, proline utilization regulon repressor / proline dehydrogenase / delta 1-pyrroline-5-carboxylate dehydrogenase: putA (ATY27_17480).
- (S)-1-Pyrroline-5-carboxylate <=> L-Glutamate. (S)-1-Pyrroline-5-carboxylate + NADP+ + 2 H2O <=> L-Glutamate + NADPH + H+ (R00708, EC 1.2.1.88). Catalysed by RHH-type transcriptional regulator, proline utilization regulon repressor / proline dehydrogenase / delta 1-pyrroline-5-carboxylate dehydrogenase: putA.
- L-Alanine <=> Pyruvate. L-Alanine + 2-Oxoglutarate <=> Pyruvate + L-Glutamate (R00258, EC 2.6.1.2). Catalysed by alanine-synthesizing transaminase: ATY27_15795.
- Pyruvate => L-Alanine. L-Alanine + NAD+ + H2O <=> Pyruvate + Ammonia + NADH + H+ (R00396, EC 1.4.1.1). Catalysed by alanine dehydrogenase: ATY27_15160.
- L-Aspartate <=> Oxaloacetate. L-Aspartate + 2-Oxoglutarate <=> Oxaloacetate + L-Glutamate (R00355, EC 2.6.1.1). Catalysed by aspartate aminotransferase: ATY27_01830.
- L-Aspartate => Oxaloacetate. L-Aspartate + H2O + Oxygen <=> Oxaloacetate + Ammonia + Hydrogen peroxide (R00357, EC 1.4.3.16). Catalysed by L-aspartate oxidase: ATY27_16050.
- L-Asparagine => L-Aspartate. L-Asparagine + H2O <=> L-Aspartate + Ammonia (R00485, EC 3.5.1.1). Catalysed by L-asparaginase: ansA (ATY27_15480); L-asparaginase / beta-aspartyl-peptidase: ATY27_14345.
- L-Aspartate <=> L-Asparagine. ATP + L-Aspartate + L-Glutamine + H2O <=> AMP + Diphosphate + L-Asparagine + L-Glutamate (R00578, EC 6.3.5.4). Catalysed by asparagine synthase (glutamine-hydrolysing): ATY27_03985, ATY27_12955, asnB (ATY27_13365), ATY27_00040.
- L-Aspartate => N6-(1,2-Dicarboxyethyl)-AMP. GTP + IMP + L-Aspartate <=> GDP + Orthophosphate + N6-(1,2-Dicarboxyethyl)-AMP (R01135, EC 6.3.4.4). Catalysed by adenylosuccinate synthase: ATY27_09810.
- L-Aspartate => N-Carbamoyl-L-aspartate. Carbamoyl phosphate + L-Aspartate <=> Orthophosphate + N-Carbamoyl-L-aspartate (R01397, EC 2.1.3.2). Catalysed by aspartate carbamoyltransferase catalytic subunit: ATY27_16365.
- L-Aspartate => N-(L-Arginino)succinate. ATP + L-Citrulline + L-Aspartate <=> AMP + Diphosphate + N-(L-Arginino)succinate (R01954, EC 6.3.4.5). Catalysed by argininosuccinate synthase: ATY27_07195, ATY27_17665.
- N-(L-Arginino)succinate => Fumarate. N-(L-Arginino)succinate <=> Fumarate + L-Arginine (R01086, EC 4.3.2.1). Catalysed by argininosuccinate lyase: ATY27_07200, ATY27_17660.
